Fructose and mannose metabolism in Staphylococcus aureus M0943
Subsystem of AGORA2 Staphylococcus aureus M0943, a genome-scale metabolic model of Staphylococcus aureus M0943, version 2.01. It holds 6 reactions and 6 genes.

- D-Fructose 1-phosphate <=> Dihydroxyacetone phosphate + D-Glyceraldehyde in the cytosol. D-Fructose 1-Phosphate D-Glyceraldehyde-3-Phosphate-Lyase (EC 4.1.2.13), encoded by U3Q_RS14310.
- ATP + D-Mannose => ADP + H+ + D-Mannose 6-phosphate in the cytosol. Hexokinase (D-Mannose:ATP) (EC 2.7.1.1, 2.7.1.7), no gene assigned.
- D-Mannose 6-phosphate <=> D-Fructose 6-phosphate in the cytosol. Mannose-6-Phosphate Isomerase (EC 5.3.1.8), encoded by U3Q_RS16850 or U3Q_RS14400.
- D-Mannitol 1-phosphate + NAD+ <=> D-Fructose 6-phosphate + H+ + NADH in the cytosol. mannitol-1-phosphate 5-dehydrogenase (EC 1.1.1.17), encoded by U3Q_RS14455.
- D-Mannose 1-phosphate <=> D-Mannose 6-phosphate in the cytosol. Phosphomannomutase (EC 5.4.2.8), encoded by U3Q_RS16100.
- ATP + D-Fructose => ADP + D-Fructose 6-phosphate + H+ in the cytosol. Hexokinase (D-Fructose:ATP) (EC 2.7.1.1, 2.7.1.4), encoded by U3Q_RS13865.

Genes: U3Q_RS14310, U3Q_RS13865, U3Q_RS14455, U3Q_RS16850, U3Q_RS14400, U3Q_RS16100